One subsystem of blankName (SysBioChalmers/Yarrowia_Multifactor), a genome-scale metabolic model of Yarrowia lipolytica CLIB122: 10 reactions and 10 genes.

1. alpha 1,2-mannosyltransferase
   beta-D-mannosyldiacetylchitobiosyldiphosphodolichol [Golgi] + GDP-alpha-D-mannose [Golgi] + 1.81845 prot_Q6CHQ0 [cytoplasm] => alpha-D-mannosyl-beta-D-mannosyldiacetylchitobiosyldiphosphodolichol_C38H68N2O27P2(C5H8)n [Golgi] + GDP [Golgi] + H+_p+1 [Golgi]
   Genes: YALI0A06589g

2. alpha 1,2-mannosyltransferase
   beta-D-mannosyldiacetylchitobiosyldiphosphodolichol [Golgi] + GDP-alpha-D-mannose [Golgi] + 0.174016 prot_Q6CG17 [cytoplasm] => alpha-D-mannosyl-beta-D-mannosyldiacetylchitobiosyldiphosphodolichol_C38H68N2O27P2(C5H8)n [Golgi] + GDP [Golgi] + H+_p+1 [Golgi]
   Genes: YALI0B01672g

3. alpha 1,2-mannosyltransferase
   beta-D-mannosyldiacetylchitobiosyldiphosphodolichol [Golgi] + GDP-alpha-D-mannose [Golgi] + 12.4342 prot_Q6C7C7 [cytoplasm] => alpha-D-mannosyl-beta-D-mannosyldiacetylchitobiosyldiphosphodolichol_C38H68N2O27P2(C5H8)n [Golgi] + GDP [Golgi] + H+_p+1 [Golgi]
   Genes: YALI0E01892g

4. alpha 1,2-mannosyltransferase
   beta-D-mannosyldiacetylchitobiosyldiphosphodolichol [Golgi] + GDP-alpha-D-mannose [Golgi] + 5.74658 prot_Q6C0C8 [cytoplasm] => alpha-D-mannosyl-beta-D-mannosyldiacetylchitobiosyldiphosphodolichol_C38H68N2O27P2(C5H8)n [Golgi] + GDP [Golgi] + H+_p+1 [Golgi]
   Genes: YALI0F25817g

5. beta-1,4 mannosyltransferase
   GDP-alpha-D-mannose + N,N'-diacetylchitobiosyldiphosphodolichol + 5.82277 prot_Q6C3K2 => GDP + beta-D-mannosyldiacetylchitobiosyldiphosphodolichol  (cytoplasm)
   Genes: YALI0E34133g

6. dolichol kinase
   CTP + dolichol + 15.8818 prot_Q6C5D6 => H+_p+1 + CDP + dolichyl phosphate_C20H37O4P(C5H8)n  (cytoplasm)
   Genes: YALI0E18942g

7. dolichyl-phosphate D-mannosyltransferase
   GDP-alpha-D-mannose [cytoplasm] + dolichyl phosphate_C20H37O4P(C5H8)n [cytoplasm] + 0.0947579 prot_Q6CA34 [cytoplasm] => GDP [cytoplasm] + dolichyl D-mannosyl phosphate_C26H47O9P(C5H8)n [endoplasmic reticulum]
   Genes: YALI0D06281g

8. dolichyl-phosphate-mannose--protein mannosyltransferase
   dolichyl D-mannosyl phosphate_C26H47O9P(C5H8)n [endoplasmic reticulum] + 1.69557 prot_Q6CAY4 [cytoplasm] => H+_p+1 [endoplasmic reticulum] + dolichyl phosphate_C20H37O4P(C5H8)n [endoplasmic reticulum] + mannan [endoplasmic reticulum]
   Genes: YALI0C23364g

9. dolichyl-phosphate-mannose--protein mannosyltransferase
   dolichyl D-mannosyl phosphate_C26H47O9P(C5H8)n [endoplasmic reticulum] + 1.7007 prot_Q6C6V5 [cytoplasm] => H+_p+1 [endoplasmic reticulum] + dolichyl phosphate_C20H37O4P(C5H8)n [endoplasmic reticulum] + mannan [endoplasmic reticulum]
   Genes: YALI0E05929g

10. dolichyl-phosphate-mannose--protein mannosyltransferase
   dolichyl D-mannosyl phosphate_C26H47O9P(C5H8)n [endoplasmic reticulum] + 1.86326 prot_Q6C5U6 [cytoplasm] => H+_p+1 [endoplasmic reticulum] + dolichyl phosphate_C20H37O4P(C5H8)n [endoplasmic reticulum] + mannan [endoplasmic reticulum]
   Genes: YALI0E15081g

Subsystem: N-Glycan biosynthesis